One subsystem of . (ModelSEED/MicrobiomeNotebooks), a genome-scale metabolic model of Hungatella hathewayi DSM 13479: 4 reactions.
The model file names no subsystems; reactions are grouped by the subsystem or pathway that their identifiers have in BiGG, VMH, KEGG or MetaCyc, so a group may be only a fragment of its pathway.

reaction | equation | compartment | EC | gene rule | PMID
rxn44084_c0 | (2S)-2,3-bis{[(3R,7R,11R)-3,7,11,15-tetramethylhexadecyl]oxy}propyl phosphate + CTP -> 5'-O-[({[(2S)-2,3-bis{[(3R,7R,11R)-3,7,11,15-tetramethylhexadecyl]oxy}propoxy]phosphinato}oxy)phosphinato]cytidine + PPi | cytosol | 2.7.7.67 | - | -
rxn41413_c0 | L-Serine + 5'-O-[({[(2S)-2,3-bis{[(3R,7R,11R)-3,7,11,15-tetramethylhexadecyl]oxy}propoxy]phosphinato}oxy)phosphinato]cytidine -> CMP + H+ + (2S,8S,13R,17R,21R)-2-azaniumyl-13,17,21,25-tetramethyl-5-oxido-8-{[(3R,7R,11R)-3,7,11,15-tetramethylhexadecyl]oxy}-4,6,10-trioxa-5-phosphahexacosan-1-oate 5-oxide | cytosol | 2.7.8.38 | - | -
rxn45998_c0 | H+ + (2S,8S,13R,17R,21R)-2-azaniumyl-13,17,21,25-tetramethyl-5-oxido-8-{[(3R,7R,11R)-3,7,11,15-tetramethylhexadecyl]oxy}-4,6,10-trioxa-5-phosphahexacosan-1-oate 5-oxide -> CO2 + 2,3-O-phytanyl-sn-glycero-1-phosphoethanolamine | cytosol | - | - | -
archaetidylserine decarboxylase | H+ + (2S,8S,12E,16E,20E)-2-azaniumyl-13,17,21,25-tetramethyl-5-oxido-8-{[(2E,6E,10E)-3,7,11,15-tetramethylhexadeca-2,6,10,14-tetraen-1-yl]oxy}-4,6,10-trioxa-5-phosphahexacosa-12,16,20,24-tetraen-1-oate 5-oxide -> CO2 + 2,3-bis-O-geranylgeranyl-sn-glycero-1-phosphoethanolamine | cytosol | - | - | -

Subsystem: archaetidylserine and archaetidylethanolamine biosynthesis